Synthesis and degradation of ketone bodies in Achromobacter
Subsystem of Bordetella_SEED_model (cristalzucsd/Achromobacter_xylosoxidans), a genome-scale metabolic model of Achromobacter. It holds 3 reactions and 7 genes.
The model file names no subsystems; reactions are grouped by the subsystem or pathway that their identifiers have in BiGG, VMH, KEGG or MetaCyc, so a group may be only a fragment of its pathway.

reaction | equation | compartment | EC | gene rule | PMID
3 Hydroxybutanoate NAD plus oxidoreductase | NAD + (R)-3-Hydroxybutanoate <=> NADH + H+ + Acetoacetate | cytosol_0 | 1.1.1.30 | fig|222.273.peg.1215 or fig|222.273.peg.618 or fig|222.273.peg.5515 or fig|222.273.peg.5819 | -
succinyl CoA acetoacetate CoA transferase | Succinyl-CoA + Acetoacetate <=> Succinate + Acetoacetyl-CoA | cytosol_0 | 2.8.3.5 | fig|222.273.peg.1444 or fig|222.273.peg.1443 | -
S 3 hydroxy 3 methylglutaryl CoA acetoacetate lyase acetyl CoA forming | HMG-CoA <=> Acetyl-CoA + Acetoacetate | cytosol_0 | 4.1.3.4 | fig|222.273.peg.5719 | -